One carbon pool by folate in Yersinia kristensenii
Subsystem of 28152.31 (emmamglass/ProbioticsAndWomensHealth), a genome-scale metabolic model of Yersinia kristensenii. It holds 15 reactions and 16 genes.
The model file names no subsystems; reactions are grouped by the subsystem or pathway that their identifiers have in BiGG, VMH, KEGG or MetaCyc, so a group may be only a fragment of its pathway.
Gene identifiers with a prefix, such as hmu:Hmuk_0266, appear to be sequence matches in KEGG and can belong to other species.

1. RXN-6321 (rxn24149_c), EC 2.1.2.10
   H+ + 5-Formyltetrahydrofolate → H2O + 5-10-Methenyltetrahydrofolate  (cytosol)
   Genes: hmu:Hmuk_0266 or yfr:AW19_2380

2. Methenyltetrahydrofolate Cyclohydrolase (rxn35246_c), EC 3.5.4.9
   H+ + 10-Formyltetrahydrofolate ⇌ H2O + 5-10-Methenyltetrahydrofolate  (cytosol)
   Genes: boo:E2K80_11760 or yfr:AW19_2023

3. Methylenetetrahydrofolate Dehydrogenase (Nadp+) (rxn32777_c), EC 1.5.1.5
   NADPH + 5-10-Methenyltetrahydrofolate ⇌ NADP + 5-10-Methylenetetrahydrofolate  (cytosol)
   Genes: boo:E2K80_11760 or yfr:AW19_2023

4. 5-Methyltetrahydrofolate:Nad+ Oxidoreductase (rxn35346_c), EC 1.5.1.20
   NADH + H+ + 5-10-Methylenetetrahydrofolate ⇌ NAD + 5-Methyltetrahydrofolate  (cytosol)
   Genes: bbar:RHAL1_02630 or yfr:AW19_3094

5. 5,10-methylenetetrahydrofolate reductase (FADH)-(NADP) (rxn31870_c), EC 1.5.1.20
   NADPH + H+ + 5-10-Methylenetetrahydrofolate ⇌ NADP + 5-Methyltetrahydrofolate  (cytosol)
   Genes: bbar:RHAL1_02630 or yfr:AW19_3094

6. N2-Formyl-N1-(5-phospho-D-ribosyl)glycinamide formyltransferase (rxn35343_c), EC 2.1.2.2
   N-Formyl-GAR + 2 H+ + Tetrahydrofolate ⇌ GAR + H2O + 5-10-Methenyltetrahydrofolate  (cytosol)
   Genes: yfr:AW19_1493 or yfr:AW19_309

7. 5-Formyltetrahydrofolate Cyclo-Ligase (rxn32228_c), EC 6.3.3.2
   ATP + 5-Formyltetrahydrofolate → ADP + Phosphate + 5-10-Methenyltetrahydrofolate  (cytosol)
   Genes: yfr:AW19_2386

8. 5,6,7,8-Tetrahydrofolate:Nadp+ Oxidoreductase (rxn12649_c), EC 1.5.1.3
   Folate + 2 NADPH + 2 H+ ⇌ 2 NADP + Tetrahydrofolate  (cytosol)
   Genes: yfr:AW19_3968 or this:HZT40_08735

9. 5,6,7,8-tetrahydrofolate:NADP+ oxidoreductase (rxn30104_c), EC 1.5.1.3
   NADP + Tetrahydrofolate ⇌ NADPH + H+ + Dihydrofolate  (cytosol)
   Genes: yfr:AW19_3968 or this:HZT40_08735

10. Dihydrofolate:NAD+ oxidoreductase (rxn01601_c), EC 1.5.1.3
   Dihydrofolate + NAD ⇌ NADH + H+ + Folate  (cytosol)
   Genes: yfr:AW19_3968 or this:HZT40_08735

11. 5,6,7,8-Tetrahydrofolate:NAD+ oxidoreductase (rxn14120_c), EC 1.5.1.3
   2 NAD + Tetrahydrofolate ⇌ 2 NADH + 2 H+ + Folate  (cytosol)
   Genes: yfr:AW19_3968 or this:HZT40_08735

12. Dihydrofolate:NADP+ oxidoreductase (rxn01602_c), EC 1.5.1.3
   NADP + Dihydrofolate ⇌ NADPH + H+ + Folate  (cytosol)
   Genes: yfr:AW19_3968 or this:HZT40_08735

13. 5,6,7,8-Tetrahydrofolate:NAD+ oxidoreductase (rxn32434_c), EC 1.5.1.3
   NADH + H+ + Dihydrofolate ⇌ NAD + Tetrahydrofolate  (cytosol)
   Genes: yfr:AW19_3968 or this:HZT40_08735

14. 10-Formyltetrahydrofolate:L-methionyl-tRNA N-formyltransferase (rxn30128_c), EC 2.1.2.9
   L-Methionyl-tRNA + 10-Formyltetrahydrofolate ⇌ N-Formylmethionyl-tRNA + H+ + Tetrahydrofolate  (cytosol)
   Genes: ykr:CH54_2220 or tmr:Tmar_0918 or bum:AXG89_40505 or srb:P148_SR1C001G0826

15. Formate--Tetrahydrofolate Ligase (rxn31923_c), EC 6.3.4.3
   ATP + Formate + Tetrahydrofolate ⇌ ADP + Phosphate + 10-Formyltetrahydrofolate  (cytosol)
   Genes: yfr:AW19_1200

Genes: hmu:Hmuk_0266, yfr:AW19_2380, boo:E2K80_11760, yfr:AW19_2023, yfr:AW19_3968, this:HZT40_08735, bbar:RHAL1_02630, yfr:AW19_3094, yfr:AW19_1493, yfr:AW19_309, yfr:AW19_2386, ykr:CH54_2220, tmr:Tmar_0918, bum:AXG89_40505, srb:P148_SR1C001G0826, yfr:AW19_1200